A KEGG organism pathway
Organism: Nocardia brasiliensis (Prokaryotes > Bacteria > Actinomycetota > Nocardia)
The steps and any description are KEGG's general ones. This genome's genes are matched to them by orthology.

Reaction sequence 1:
Step 1: D-Fructose 6-phosphate => D-Glucosamine 6-phosphate. L-Glutamine + D-Fructose 6-phosphate <=> L-Glutamate + D-Glucosamine 6-phosphate (R00768, EC 2.6.1.16). Catalysed by glutamine---fructose-6-phosphate transaminase (isomerizing): O3I_004965, O3I_018765.
Step 2: D-Glucosamine 6-phosphate => alpha-D-Glucosamine 1-phosphate. alpha-D-Glucosamine 1-phosphate <=> D-Glucosamine 6-phosphate (R02060, EC 5.4.2.10). Catalysed by phosphoglucosamine mutase: O3I_004925.
Step 3: alpha-D-Glucosamine 1-phosphate => N-Acetyl-alpha-D-glucosamine 1-phosphate. Acetyl-CoA + alpha-D-Glucosamine 1-phosphate <=> CoA + N-Acetyl-alpha-D-glucosamine 1-phosphate (R05332, EC 2.3.1.157). Catalysed by bifunctional UDP-N-acetylglucosamine pyrophosphorylase / glucosamine-1-phosphate N-acetyltransferase: glmU (O3I_036965).
Step 4: N-Acetyl-alpha-D-glucosamine 1-phosphate => UDP-N-acetyl-alpha-D-glucosamine. UTP + N-Acetyl-alpha-D-glucosamine 1-phosphate <=> Diphosphate + UDP-N-acetyl-alpha-D-glucosamine (R00416, EC 2.7.7.23). Catalysed by bifunctional UDP-N-acetylglucosamine pyrophosphorylase / glucosamine-1-phosphate N-acetyltransferase: glmU.
Step 5: UDP-N-acetyl-alpha-D-glucosamine => UDP-N-acetyl-3-(1-carboxyvinyl)-D-glucosamine. Phosphoenolpyruvate + UDP-N-acetyl-alpha-D-glucosamine <=> UDP-N-acetyl-3-(1-carboxyvinyl)-D-glucosamine + Orthophosphate (R00660, EC 2.5.1.7). Catalysed by UDP-N-acetylglucosamine 1-carboxyvinyltransferase: O3I_006290.
Step 6: UDP-N-acetyl-3-(1-carboxyvinyl)-D-glucosamine => UDP-N-acetylmuramate. UDP-N-acetylmuramate + NAD+ <=> UDP-N-acetyl-3-(1-carboxyvinyl)-D-glucosamine + NADH + H+ (R03191, EC 1.3.1.98). Catalysed by UDP-N-acetylmuramate dehydrogenase: murB (O3I_038990). Alternatively: UDP-N-acetylmuramate + NADP+ <=> UDP-N-acetyl-3-(1-carboxyvinyl)-D-glucosamine + NADPH + H+ (R03192, EC 1.3.1.98). Catalysed by UDP-N-acetylmuramate dehydrogenase: murB.

Reaction sequence 2:
Step 1: alpha-D-Glucose => alpha-D-Glucose 6-phosphate. ATP + alpha-D-Glucose <=> ADP + alpha-D-Glucose 6-phosphate (R01786, EC 2.7.1.2). Catalysed by glucokinase: O3I_023925; glucokinase: O3I_011425, O3I_038955, O3I_039370. Alternatively: Polyphosphate + alpha-D-Glucose <=> Polyphosphate + alpha-D-Glucose 6-phosphate (R02189, EC 2.7.1.63). Catalysed by polyphosphate glucokinase: O3I_029480.
Step 2: alpha-D-Glucose 6-phosphate => D-Glucose 1-phosphate. D-Glucose 1-phosphate <=> alpha-D-Glucose 6-phosphate (R00959, EC 5.4.2.2). Catalysed by phosphoglucomutase: O3I_033825.
Step 3: D-Glucose 1-phosphate => UDP-glucose. UTP + D-Glucose 1-phosphate <=> Diphosphate + UDP-glucose (R00289, EC 2.7.7.9). Catalysed by UTP--glucose-1-phosphate uridylyltransferase: O3I_011795, O3I_037460.

Reaction sequence 3:
Step 1: D-Glucose 1-phosphate => dTDP-glucose. dTTP + D-Glucose 1-phosphate <=> Diphosphate + dTDP-glucose (R02328, EC 2.7.7.24). Catalysed by glucose-1-phosphate thymidylyltransferase: O3I_000855, O3I_007485, O3I_024390.
Step 2: dTDP-glucose => dTDP-4-oxo-6-deoxy-D-glucose. dTDP-glucose <=> dTDP-4-oxo-6-deoxy-D-glucose + H2O (R06513, EC 4.2.1.46). Catalysed by dTDP-glucose 4,6-dehydratase: O3I_000875, O3I_024380.
Step 3: dTDP-4-oxo-6-deoxy-D-glucose <=> dTDP-4-dehydro-beta-L-rhamnose (R06514, EC 5.1.3.13). Catalysed by dTDP-4-dehydrorhamnose 3,5-epimerase: O3I_000850, O3I_014960.
Step 4: dTDP-4-dehydro-beta-L-rhamnose => dTDP-L-rhamnose. dTDP-L-rhamnose + NADP+ <=> dTDP-4-dehydro-beta-L-rhamnose + NADPH + H+ (R02777, EC 1.1.1.133). Catalysed by dTDP-4-dehydrorhamnose reductase: O3I_035250.

Reaction sequence 4:
Step 1: D-Fructose 6-phosphate <=> D-Mannose 6-phosphate. D-Mannose 6-phosphate <=> D-Fructose 6-phosphate (R00772, EC 5.3.1.8). Catalysed by mannose-6-phosphate isomerase: O3I_035190.
Step 2: D-Mannose 6-phosphate <=> D-Mannose 1-phosphate (R01818, EC 5.4.2.8). Catalysed by phosphomannomutase: O3I_005460, manB (O3I_035180).
Step 3: D-Mannose 1-phosphate => GDP-mannose. GTP + D-Mannose 1-phosphate <=> Diphosphate + GDP-mannose (R00885, EC 2.7.7.13). Catalysed by mannose-1-phosphate guanylyltransferase: O3I_035260.

Reaction sequence 5:
Step 1: UDP-glucose <=> UDP-alpha-D-galactose (R00291, EC 5.1.3.2). Catalysed by UDP-glucose 4-epimerase: O3I_014110, O3I_029670, O3I_038870, O3I_041325.
Step 2: UDP-alpha-D-galactose <=> UDP-alpha-D-galactofuranose (R00505, EC 5.4.99.9). Catalysed by UDP-galactopyranose mutase: O3I_000685.

Reaction sequence 6 (genes listed for only part of it):
Step 1: dTDP-4-oxo-6-deoxy-D-glucose => dTDP-3,4-dioxo-2,6-dideoxy-D-glucose. dTDP-4-oxo-6-deoxy-D-glucose <=> dTDP-3,4-dioxo-2,6-dideoxy-D-glucose + H2O (R05518, EC 4.2.1.159). Catalysed by dTDP-4-dehydro-6-deoxy-alpha-D-glucopyranose 2,3-dehydratase: O3I_007495, O3I_015250.
Step 2: dTDP-3,4-dioxo-2,6-dideoxy-D-glucose => dTDP-4-oxo-2,6-dideoxy-D-glucose. dTDP-3,4-dioxo-2,6-dideoxy-D-glucose + NADPH + H+ <=> dTDP-4-oxo-2,6-dideoxy-D-glucose + NADP+ (R05526, EC 1.1.1.384). Catalysed by dTDP-3,4-didehydro-2,6-dideoxy-alpha-D-glucose 3-reductase: O3I_015245.
Step 3: dTDP-4-oxo-2,6-dideoxy-D-glucose => dTDP-4-oxo-2,3,6-trideoxy-D-glucose. dTDP-4-oxo-2,6-dideoxy-D-glucose + Reduced ferredoxin + H+ <=> dTDP-4-oxo-2,3,6-trideoxy-D-glucose + H2O + Oxidized ferredoxin (R08930, EC 4.2.1.164). Catalysed by dTDP-4-dehydro-2,6-dideoxy-D-glucose 3-dehydratase: O3I_015225.
Step 4: dTDP-4-oxo-2,3,6-trideoxy-D-glucose => dTDP-4-amino-2,3,4,6-tetradeoxy-D-glucose. Reaction R08931. No gene is listed for this step.
Step 5: dTDP-4-amino-2,3,4,6-tetradeoxy-D-glucose => dTDP-D-forosamine. Reaction R08932. No gene is listed for this step.

Reaction sequence 7 (genes listed for only part of it):
Step 1: dTDP-4-oxo-6-deoxy-D-glucose => dTDP-3,4-dioxo-2,6-dideoxy-D-glucose. Reaction R05518 (O3I_007495, O3I_015250), as in step 1 of reaction sequence 6.
Step 2: dTDP-3,4-dioxo-2,6-dideoxy-D-glucose => dTDP-3-amino-2,3,6-trideoxy-4-keto-D-glucose. dTDP-3,4-dioxo-2,6-dideoxy-D-glucose + L-Glutamate <=> dTDP-3-amino-2,3,6-trideoxy-4-keto-D-glucose + 2-Oxoglutarate (R06631, EC 2.6.1.-). Catalysed by dTDP-3-amino-2,3,6-trideoxy-4-keto-D-glucose/dTDP-3-amino-3,4,6-trideoxy-alpha-D-glucose/dTDP-2,6-dideoxy-D-kanosamine transaminase: O3I_007490.
Step 3: dTDP-3-amino-2,3,6-trideoxy-4-keto-D-glucose => dTDP-3-N,N-dimethylamino-2,3,6-trideoxy-4-keto-D-glucose. Reaction R11045. No gene is listed for this step.
Step 4: dTDP-3-N,N-dimethylamino-2,3,6-trideoxy-4-keto-D-glucose <=> dTDP-3-N,N-dimethylamino-4-oxo-2,3,6-trideoxy-L-allose (R11046, EC 5.1.3.-). Catalysed by 5-epimerase: O3I_007430.
Step 5: dTDP-3-N,N-dimethylamino-4-oxo-2,3,6-trideoxy-L-allose => dTDP-L-megosamine. Reaction R11047. No gene is listed for this step.

Further reactions:
dTDP-3-methyl-4-oxo-2,6-dideoxy-D-glucose <=> dTDP-3-methyl-4-oxo-2,6-dideoxy-L-allose (R08934, EC 5.1.3.-). Catalysed by 5-epimerase: O3I_007430.
dTDP-4-oxo-2,6-dideoxy-D-allose <=> dTDP-4-oxo-2,6-dideoxy-L-mannose (R06433, EC 5.1.3.-). Catalysed by 5-epimerase: O3I_007430.
D-Glucose 1-phosphate => CDP-glucose. CTP + D-Glucose 1-phosphate <=> Diphosphate + CDP-glucose (R00956, EC 2.7.7.33). Catalysed by glucose-1-phosphate cytidylyltransferase: O3I_014945, O3I_017775.
GDP-4-dehydro-6-deoxy-D-mannose => GDP-4-amino-4,6-dideoxy-alpha-D-mannose. GDP-4-amino-4,6-dideoxy-alpha-D-mannose + 2-Oxoglutarate <=> GDP-4-dehydro-6-deoxy-D-mannose + L-Glutamate (R10460, EC 2.6.1.102). Catalysed by perosamine synthetase: O3I_026640.
dTDP-3-oxo-4,6-dideoxy-D-glucose => dTDP-3-amino-3,4,6-trideoxy-D-glucose. dTDP-3-oxo-4,6-dideoxy-D-glucose + L-Glutamate <=> dTDP-3-amino-3,4,6-trideoxy-D-glucose + 2-Oxoglutarate (R06426, EC 2.6.1.106). Catalysed by dTDP-3-amino-2,3,6-trideoxy-4-keto-D-glucose/dTDP-3-amino-3,4,6-trideoxy-alpha-D-glucose/dTDP-2,6-dideoxy-D-kanosamine transaminase: O3I_007490.
dTDP-3-oxo-2,6-dideoxy-D-glucose <=> dTDP-2,6-dideoxy-D-kanosamine (R08928). Catalysed by dTDP-3-amino-2,3,6-trideoxy-4-keto-D-glucose/dTDP-3-amino-3,4,6-trideoxy-alpha-D-glucose/dTDP-2,6-dideoxy-D-kanosamine transaminase: O3I_007490.
1,6-Anhydro-N-acetyl-beta-muramate => N-Acetylmuramic acid 6-phosphate. ATP + 1,6-Anhydro-N-acetyl-beta-muramate + H2O <=> ADP + N-Acetylmuramic acid 6-phosphate (R12755, EC 2.7.1.170). Catalysed by anhydro-N-acetylmuramic acid kinase: anmK (O3I_032750).
dTDP-4-oxo-6-deoxy-D-glucose => dTDP-4-amino-4,6-dideoxy-D-galactose. dTDP-4-amino-4,6-dideoxy-D-galactose + 2-Oxoglutarate <=> dTDP-4-oxo-6-deoxy-D-glucose + L-Glutamate (R04438, EC 2.6.1.59). Catalysed by dTDP-4-amino-4,6-dideoxygalactose transaminase: O3I_013650.
UDP-glucose => UDP-glucuronate. UDP-glucose + H2O + 2 NAD+ <=> UDP-glucuronate + 2 NADH + 2 H+ (R00286, EC 1.1.1.22). Catalysed by UDPglucose 6-dehydrogenase: O3I_015705, O3I_040395.
alpha-D-Galactose => alpha-D-Galactose 1-phosphate. ATP + alpha-D-Galactose <=> ADP + alpha-D-Galactose 1-phosphate (R01092, EC 2.7.1.6). Catalysed by galactokinase: O3I_034290.
dTDP-3-amino-2,3,6-trideoxy-C-methyl-D-erythro-hexopyranos-4-ulose <=> dTDP-L-4-oxovancosamine (R06628, EC 5.1.3.-). Catalysed by 5-epimerase: O3I_007430.
dTDP-3-amino-2,3,6-trideoxy-4-keto-D-glucose <=> dTDP-3-amino-4-oxo-2,3,6-trideoxy-L-allose (R11138). Catalysed by 5-epimerase: O3I_007430.
D-Glucose 1-phosphate => ADP-glucose. ATP + D-Glucose 1-phosphate <=> Diphosphate + ADP-glucose (R00948, EC 2.7.7.27). Catalysed by glucose-1-phosphate adenylyltransferase: glgC (O3I_035750).
dTDP-6-deoxy-beta-L-talose <=> dTDP-L-rhamnose (R10279, EC 5.1.3.25). Catalysed by dTDP-L-rhamnose 4-epimerase: O3I_004805, O3I_031470.
alpha-D-Glucose 6-phosphate <=> D-Fructose 6-phosphate (R13199, EC 5.3.1.9). Catalysed by glucose-6-phosphate isomerase: pgi (O3I_037720).
UDP-L-arabinose <=> UDP-L-arabinofuranose (R09009, EC 5.4.99.9). Catalysed by UDP-galactopyranose mutase: O3I_000685.

This pathway is Biosynthesis of nucleotide sugars - Nocardia brasiliensis.
KEGG pathway nbr01250
Class: Pathway map

Modules complete in this genome:
UDP-Glc biosynthesis, Glc => UDP-Glc (M00549)
dTDP-L-Rha biosynthesis, Glc-1P => dTDP-L-Rha (M00793)
UDP-GlcNAc biosynthesis, prokaryotes, Fru-6P => UDP-GlcNAc (M00909)
UDP-MurNAc biosynthesis, Fru-6P => UDP-MurNAc (M00995)
UDP-Galf biosynthesis, UDP-Glc => UDP-Galf (M01004)
GDP-Man biosynthesis, Fru-6P => GDP-Man (M01000)
